One subsystem of Path2Models BMID000000142532, a genome-scale metabolic model of Desulfobacula toluolica (strain DSM 7467 / Tol2): 11 reactions and 12 genes.
The model assigns no subsystems; reactions are grouped by the KEGG pathway of their KEGG reaction, so a group may be only a fragment of its pathway. Arrows are two-way because the pipeline did not curate directions.

1. Biotinyl-5'-AMP:apo-[carboxylase] ligase (AMP-forming), EC 6.3.4.10, 6.3.4.11, 6.3.4.15, 6.3.4.9
   H(+) + AMP + Holo-[carboxylase] <-> biotinyl-5'-AMP + Apo-[carboxylase]  (intracellular)
   Genes: TOL2_C02960 or TOL2_C12270

2. biotin:CoA ligase (AMP-forming), EC 6.2.1.11, 6.3.4.10, 6.3.4.11, 6.3.4.15, 6.3.4.9
   H(+) + ATP + biotin <-> diphosphate(3-) + biotinyl-5'-AMP  (intracellular)
   Genes: TOL2_C02960 or TOL2_C12270

3. dethiobiotin:sulfur sulfurtransferase, EC 2.8.1.6
   2 H(+) + dethiobiotin(1-) + 2 S-adenosyl-L-methionine + 2 e(-) + a sulfur acceptor <-> biotin + 2 5'-deoxyadenosine + 2 L-methionine zwitterion  (intracellular)
   Genes: TOL2_C24670 or TOL2_C38290

4. 7,8-Diaminononanoate:carbon-dioxide cyclo-ligase, EC 6.3.3.3
   3 H(+) + dethiobiotin(1-) + ADP + phosphate <-> 7,8-diaminononanoate cation + CO(2) + ATP  (intracellular)
   Genes: TOL2_C38170

5. 6-Carboxyhexanoyl-CoA:L-alanine C-carboxyhexanoyltransferase (decarboxylating), EC 2.3.1.47
   H(+) + L-alanine zwitterion + pimeloyl-CoA(5-) <-> 8-amino-7-oxononanoic acid zwitterion + CoA + CO(2)  (intracellular)
   Genes: TOL2_C38180

6. S-Adenosyl-L-methionine:8-amino-7-oxononanoate aminotransferase, EC 2.6.1.62
   8-amino-7-oxononanoic acid zwitterion + S-adenosyl-L-methionine <-> 7,8-diaminononanoate cation + S-adenosyl-4-methylthio-2-oxobutanoate  (intracellular)
   Genes: TOL2_C38190

7. RXN-11484.c, EC 2.3.1.47
   8-amino-7-oxononanoic acid zwitterion + CO(2) + holo-[acyl-carrier protein] <-> Pimelyl-[acyl-carrier protein] + L-alanine zwitterion  (intracellular)
   Genes: TOL2_C38180

8. glutaryl-[acp]-methyl-ester:malonyl-[acyl-carrier protein] C-acyltransferase (decarboxylating), EC 2.3.1.179, 2.3.1.41
   CO(2) + holo-[acyl-carrier protein] + 3-Ketopimeloyl-[acp] methyl ester <-> carboxyacetyl-[acyl-carrier protein] + Glutaryl-[acp] methyl ester  (intracellular)
   Genes: TOL2_C38340 or TOL2_C38550

9. malonyl-[acyl-carrier protein]-methyl-ester:malonyl-[acyl-carrier protein] C-acyltransferase, EC 2.3.1.179, 2.3.1.41
   CO(2) + holo-[acyl-carrier protein] + 3-Ketoglutaryl-[acp] methyl ester <-> carboxyacetyl-[acyl-carrier protein] + Malonyl-[acp] methyl ester  (intracellular)
   Genes: TOL2_C38340 or TOL2_C38550

10. 3-hydroxyglutaryl-[acp]-methyl-ester:NADP+ oxidoreductase, EC 1.1.1.100
   H(+) + NADPH + 3-Ketoglutaryl-[acp] methyl ester <-> NADP(+) + 3-Hydroxyglutaryl-[acp] methyl ester  (intracellular)
   Genes: TOL2_C03820 or TOL2_C04490 or TOL2_C38530

11. 3-hydroxypimeloyl-[acp]-methyl-ester:NADP+ oxidoreductase, EC 1.1.1.100
   H(+) + NADPH + 3-Ketopimeloyl-[acp] methyl ester <-> NADP(+) + 3-Hydroxypimeloyl-[acp] methyl ester  (intracellular)
   Genes: TOL2_C03820 or TOL2_C04490 or TOL2_C38530

Genes: TOL2_C02960, TOL2_C12270, TOL2_C24670, TOL2_C38290, TOL2_C38170, TOL2_C38190, TOL2_C38180, TOL2_C03820, TOL2_C04490, TOL2_C38530, TOL2_C38340, TOL2_C38550

Subsystem: Biotin metabolism